One subsystem of KBase model GCF_000016545.1, a genome-scale metabolic model of Caldicellulosiruptor saccharolyticus DSM 8903: 7 reactions and 8 genes.
The model file names no subsystems; reactions are grouped by the subsystem or pathway that their identifiers have in BiGG, VMH, KEGG or MetaCyc, so a group may be only a fragment of its pathway.

1. (S)-lactaldehyde:NAD+ oxidoreductase, EC 1.2.1.-, 1.2.1.21, 1.2.1.22
   H2O + NAD + L-Lactaldehyde ⇌ NADH + 2 H+ + L-Lactate  (cytosol)
   Genes: CSAC_RS04375

2. (S)-Lactate:ferricytochrome-c 2-oxidoreductase, EC 1.1.2.3
   2 Cytochrome c3+ + L-Lactate ⇌ Pyruvate + 2 H+ + 2 Cytochrome c2+  (cytosol)
   Genes: CSAC_RS05215

3. ATP:pyruvate,phosphate phosphotransferase, EC 2.7.9.1
   ATP + Phosphate + Pyruvate ⇌ PPi + AMP + Phosphoenolpyruvate + 2 H+  (cytosol)
   Genes: CSAC_RS09875

4. phosphate:oxaloacetate carboxy-lyase (adding phosphate;phosphoenolpyruvate-forming), EC 4.1.1.31
   H2O + CO2 + Phosphoenolpyruvate → Phosphate + Oxaloacetate + H+  (cytosol)

5. oxaloacetate carboxy-lyase (pyruvate-forming), EC 1.1.1.38, 1.1.1.40, 4.1.1.112
   Oxaloacetate + H+ → CO2 + Pyruvate  (cytosol)
   Genes: CSAC_RS12560 or CSAC_RS12550 or CSAC_RS12545

6. Na(+)-transporting ATPase, EC 3.6.3.7, 7.2.2.1, 7.2.2.3
   H2O [cytosol] + ATP [cytosol] + Na+ [cytosol] → ADP [cytosol] + Phosphate [cytosol] + H+ [cytosol] + Na+ [extracellular space]
   Genes: CSAC_RS12645

7. (S)-Malate:NADP+ oxidoreductase(oxaloacetate-decarboxylating), EC 1.1.1.40
   NADP + L-Malate → NADPH + CO2 + Pyruvate  (cytosol)
   Genes: CSAC_RS10395

Subsystem: Pyruvate metabolism